One carbon pool by folate in Escherichia coli O85:H1
Subsystem of Escherichia_coli_O85:H1_strain_03-3638_SEED_model (emmamglass/reconstructor), a genome-scale metabolic model of Escherichia coli O85:H1. It holds 10 reactions and 7 genes.
The model file names no subsystems; reactions are grouped by the subsystem or pathway that their identifiers have in BiGG, VMH, KEGG or MetaCyc, so a group may be only a fragment of its pathway.

- NADP + 5-Methyltetrahydrofolate <-> NADPH + H+ + 5-10-Methylenetetrahydrofolate in the cytosol_0. 5-methyltetrahydrofolate:NADP+ oxidoreductase (EC 1.5.1.20), encoded by fig|2848143.3.peg.2687.
- NADP + 5-10-Methylenetetrahydrofolate <-> NADPH + 5-10-Methenyltetrahydrofolate in the cytosol_0. 5,10-methylenetetrahydrofolate:NADP+ oxidoreductase (EC 1.5.1.5), encoded by fig|2848143.3.peg.1471 and fig|2848143.3.peg.1471.
- H2O + 5-10-Methenyltetrahydrofolate <-> H+ + 10-Formyltetrahydrofolate in the cytosol_0. 5,10-Methenyltetrahydrofolate 5-hydrolase(decyclizing) (EC 3.5.4.9), encoded by fig|2848143.3.peg.1471 and fig|2848143.3.peg.1471.
- 2 H+ + Tetrahydrofolate + N-Formyl-GAR <-> H2O + 5-10-Methenyltetrahydrofolate + GAR in the cytosol_0. rxn03005 (EC 2.1.2.2), encoded by fig|2848143.3.peg.4311.
- H2O + 5-10-Methenyltetrahydrofolate <-> H+ + 5-Formyltetrahydrofolate in the cytosol_0. S Aminomethyldihydrolipoylprotein 6S tetrahydrofolate aminomethyltransferase ammonia forming (EC 2.1.2.10), encoded by fig|2848143.3.peg.4311.
- L-Glutamate + 5-Formyltetrahydrofolate <-> H+ + Tetrahydrofolate + N-Formyl-L-glutamate in the cytosol_0. 5-Formyltetrahydrofolate:L-glutamate N-formiminotransferase (EC 2.1.2.5), encoded by fig|2848143.3.peg.3455.
- NADP + Tetrahydrofolate <-> NADPH + H+ + Dihydrofolate in the cytosol_0. 5,6,7,8-Tetrahydrofolate:NADP+ oxidoreductase (EC 1.5.1.3), encoded by fig|2848143.3.peg.411 or fig|2848143.3.peg.2022.
- NADP + Dihydrofolate <-> NADPH + H+ + Folate in the cytosol_0. Dihydrofolate:NADP+ oxidoreductase (EC 1.5.1.3), encoded by fig|2848143.3.peg.411 or fig|2848143.3.peg.2022.
- ATP + 5-Formyltetrahydrofolate -> ADP + Phosphate + 5-10-Methenyltetrahydrofolate in the cytosol_0. 5-Formyltetrahydrofolate cyclo-ligase (ADP-forming) (EC 6.3.3.2), encoded by fig|2848143.3.peg.3848.
- NAD + 5-Methyltetrahydrofolate <-> NADH + H+ + 5-10-Methylenetetrahydrofolate in the cytosol_0. 5-methyltetrahydrofolate:NAD+ oxidoreductase (EC 1.5.1.20), encoded by fig|2848143.3.peg.2687.